AGORA2 Helicobacter pylori B8: Xenobiotics metabolism
Organism: Helicobacter pylori B8
18 reactions and 9 genes.
Reactions are grouped by the subsystem they have in other AGORA2 strains.

1. alcophosphamide:NAD+ oxidoreductase (APOR)
   Aldophosphamide + H+ + NADH ⇌ Alcophosphamide + NAD+  (cytoplasm)
   Genes: HPB8_RS01880

2. 2-carboxybenzaldehyde dehydrogenase (CBZALDDH)
   H2O + NAD+ + o-Formylbenzoic acid ⇌ 2 H+ + NADH + Phthalate  (cytoplasm)
   Genes: HPB8_RS01440 or WP_000860950.1

3. cis-3-Chloro-2-propene-1-ol:NAD+ oxidoreductase (CLPOR)
   cis-3-Chloro-2-propene-1-ol + NAD+ ⇌ cis-3-Chloroallyl aldehyde + H+ + NADH  (cytoplasm)
   Genes: HPB8_RS01880

4. 5-deoxy-5-fluorocytidine aminohydrolase (DOFCAH)
   5-Deoxy-5-fluorocytidine + H2O + H+ ⇌ 5-Deoxy-5-fluorouridine + Ammonium  (cytoplasm)
   Genes: HPB8_RS03680

5. formaldehyde:NAD+ oxidoreductase (mycothiol-formylating) (FALDOR)
   formaldehyde + Mycothiol + NAD+ ⇌ H+ + NADH + S-Formylmycothiol  (cytoplasm)
   Genes: HPB8_RS01440 or WP_000860950.1

6. ATP:guanidinoethyyl-methyl-phosphate phosphotransferase (GEMPPT)
   ATP + Guanidinoethyl methyl phosphate ⇌ ADP + H+ + N-Phosphoguanidinoethyl methyl phosphate  (cytoplasm)
   Genes: HPB8_RS05320

7. Trichloroethanol:NAD+ Oxidoreductase (HMR_7038), EC 1.1.1.1
   Chloral Hydrate + H+ + NADH → Trichloroethanol + H2O + NAD+  (cytoplasm)
   Genes: HPB8_RS01880
   KEGG R07105

8. 4-Hydroxymethylsalicylaldehyde: NAD+ Oxidoreductase (HMSALDOR)
   2-Hydroxy-4-hydroxymethyl-benzaldehyde + H2O + NAD+ ⇌ 4-Hydroxymethylsalicylate + 2 H+ + NADH  (cytoplasm)
   Genes: HPB8_RS01440 or WP_000860950.1

9. 1-Hydroxy-2-naphthaldehyde: NAD+ Oxidoreductase (HNALDOR)
   1-Hydroxy-2-naphthaldehyde + H2O + NAD+ ⇌ 1-Hydroxy-2-naphthoate + 2 H+ + NADH  (cytoplasm)
   Genes: HPB8_RS01440 or WP_000860950.1

10. 4-hydroxy-5-phenyltetrahydro-1,3-oxazin-2-one:NAD+ oxidoreductase (HPTHOOR)
   4-Hydroxy-5-phenyltetrahydro-1,3-oxazin-2-one + NAD+ ⇌ 5-Phenyl-1,3-oxazinane-2,4-dione + H+ + NADH  (cytoplasm)
   Genes: HPB8_RS01880

11. ATP:5-methyldeoxycytidine-5-phosphate phosphotransferase (MDOCPPT)
   ATP + Deoxy-5-methylcytidylate ⇌ 5-Methyldeoxycytidine diphosphate + ADP  (cytoplasm)
   Genes: WP_001148056.1

12. 3-Methylsalicylaldehyde: NAD+ Oxidoreductase (MSALDOR)
   H2O + 2-Hydroxy-3-methylbenzaldehyde + NAD+ ⇌ 3-Methylsalicylate + 2 H+ + NADH  (cytoplasm)
   Genes: HPB8_RS01440 or WP_000860950.1

13. 1-Naphthaldehyde: NAD+ Oxidoreductase (NPTHALDOR)
   1-Naphthaldehyde + H2O + NAD+ ⇌ alpha-Naphthoic acid + 2 H+ + NADH  (cytoplasm)
   Genes: WP_000860950.1 or HPB8_RS01440

14. 2-Naphthaldehyde: NAD+ Oxidoreductase (NPTHLTOR)
   2-Naphthaldehyde + H2O + NAD+ ⇌ beta-Naphthoic acid + 2 H+ + NADH  (cytoplasm)
   Genes: WP_000860950.1 or HPB8_RS01440

15. 2-phenyl-1,3-propanediol monocarbamate:NAD+ oxidoreductase (PPDMCOR)
   2-Phenyl-1,3-propanediol monocarbamate + NAD+ ⇌ 3-Carbamoyl-2-phenylpropionaldehyde + H+ + NADH  (cytoplasm)
   Genes: HPB8_RS01880

16. trans-3-Chloro-2-propene-1-ol:NAD+ oxidoreductase (TCLPOR)
   NAD+ + trans-3-Chloro-2-propene-1-ol ⇌ H+ + NADH + trans-3-Chloroallyl aldehyde  (cytoplasm)
   Genes: HPB8_RS01880

17. 6-thioinosine 5-monophosphate:NAD+ oxidoreductase (TIMNPOR)
   6-Thioinosine 5-monophosphate + H2O + NAD+ ⇌ 6-Thioxanthine 5-monophosphate + H+ + NADH  (cytoplasm)
   Genes: WP_001221685.1

18. ATP:viomycin O-phosphotransferase (VMCNPT)
   ATP + Viomycin ⇌ ADP + H+ + O-Phosphoviomycin  (cytoplasm)
   Genes: HPB8_RS04270 or WP_001279259.1

Genes: HPB8_RS01880, HPB8_RS01440, WP_000860950.1, HPB8_RS03680, HPB8_RS05320, WP_001148056.1, WP_001221685.1, HPB8_RS04270, WP_001279259.1